SRR9275130.asm1 (Gibbons-Lab/2021_microbiome_course_data): Xenobiotic tolerance
Organism: an organism or community that the file does not name
11 reactions and 4 genes.
The model file names no subsystems; reactions are grouped by the subsystem or pathway that their identifiers have in BiGG, VMH, KEGG or MetaCyc, so a group may be only a fragment of its pathway.

- H+ + 2 NADPH + 2 4 6 Trinitrotoluene => 4 Hydroxylamino 2 6 dinitrotoluene + H2O + 2 NADP+ in the cytosol. TNT nitroreductase 4 Hydroxylamino 2 6 dinitrotoluene, encoded by k141_319_19.
- 4 Hydroxylamino 2 6 dinitrotoluene + 2 4 6 trinitrotoluene Meisenheimer dihydride complex => N N bis 3 5 dinitrotolyl amine + H2O + Nitrite in the cytosol. 2 4 6 dinitrotoluene meisenheimer dihydrideTNT derived hydroxylamines condensation, spontaneous (no gene).
- N N bis 3 5 dinitrotolyl amine [cytosol] + H+ [periplasm] => N N bis 3 5 dinitrotolyl amine [extracellular space] + H+ [cytosol]. N N bis 3 5 dinitrotolyl  amine extrusion pump, encoded by k141_190_44 and k141_308_110 and k141_308_29.
- H+ + 2 NADH + 2 4 6 Trinitrotoluene => 4 Hydroxylamino 2 6 dinitrotoluene + H2O + 2 NAD+ in the cytosol. TNT nitroreductase 4 Hydroxylamino 2 6 dinitrotoluene, encoded by k141_319_19.
- H+ + 2 NADPH + 2 4 6 Trinitrotoluene => 2 Hydroxylamino 4 6 dinitrotoluene + H2O + 2 NADP+ in the cytosol. TNT nitroreductase 2 Hydroxylamino 4 6 dinitrotoluene, encoded by k141_319_19.
- 2 Hydroxylamino 4 6 dinitrotoluene + 2 4 6 trinitrotoluene Meisenheimer dihydride complex => N 2 methyl 3 5 dinitrophenyl 4 methyl 3 5 dinitroaniline + H2O + Nitrite in the cytosol. 2 4 6 dinitrotoluene meisenheimer dihydrideTNT derived hydroxylamines condensation, spontaneous (no gene).
- N 2 methyl 3 5 dinitrophenyl 4 methyl 3 5 dinitroaniline [cytosol] + H+ [periplasm] => N 2 methyl 3 5 dinitrophenyl 4 methyl 3 5 dinitroaniline [extracellular space] + H+ [cytosol]. N  2 methyl 3 5 dinitrophenyl  4 methyl 3 5 dinitroaniline extrusion pump, encoded by k141_190_44 and k141_308_110 and k141_308_29.
- H+ + 2 NADH + 2 4 6 Trinitrotoluene => 2 Hydroxylamino 4 6 dinitrotoluene + H2O + 2 NAD+ in the cytosol. TNT nitroreductase 2 Hydroxylamino 4 6 dinitrotoluene, encoded by k141_319_19.
- H+ + NADPH + 2 2 4 6 Trinitrotoluene => NADP+ + 2 2 4 6 Trinitrotoluene Meisenheimer monohydride complex in the cytosol. TNT nitroreductase Meisenheimer monohydride complex forming, no gene assigned.
- H+ + NADPH + 2 2 4 6 Trinitrotoluene Meisenheimer monohydride complex => NADP+ + 2 2 4 6 trinitrotoluene Meisenheimer dihydride complex in the cytosol. TNT nitroreductase Meisenheimer dihydride complex forming, no gene assigned.
- H+ [periplasm] + 2 4 6 Trinitrotoluene [cytosol] => H+ [cytosol] + 2 4 6 Trinitrotoluene [extracellular space]. 2 4 6 trinitrotoluene extrusion pump, encoded by k141_190_44 and k141_308_110 and k141_308_29.